Polyketide sugar unit biosynthesis - Marinomonas sp. THO17
KEGG pathway math00523
Organism: Marinomonas sp. THO17 (Prokaryotes > Bacteria > other Gammaproteobacteria > Marinomonas)
Projected from a reference pathway through KEGG orthologs, so not all of it need apply to this organism.
Only part of this genome's gene assignments is listed here.
Class: Metabolism > Metabolism of terpenoids and polyketides

Reactions:
- D-Glucose 1-phosphate => dTDP-glucose. dTTP + D-Glucose 1-phosphate <=> Diphosphate + dTDP-glucose (R02328, EC 2.7.7.24). Catalysed by glucose-1-phosphate thymidylyltransferase: rfbA (THO17_17980).
